One subsystem of Path2Models BMID000000142754, a genome-scale metabolic model of Mycobacterium sp. MOTT36Y: 4 reactions and 5 genes.
The model assigns no subsystems; reactions are grouped by the KEGG pathway of their KEGG reaction, so a group may be only a fragment of its pathway. Arrows are two-way because the pipeline did not curate directions.

1. Homogentisate:oxygen 1,2-oxidoreductase (decyclizing), EC 1.13.11.5
   H(+) + 4-maleylacetoacetate ⇌ homogentisate + dioxygen  (intracellular)
   Genes: W7S_19370
   KEGG R02519

2. 2-phenylacetamide amidohydrolase, EC 3.5.1.4
   H(+) + H2O + 2-phenylacetamide ⇌ H(+) + NH4(+) + phenylacetate  (intracellular)
   Genes: W7S_06385 or W7S_09445 or W7S_17875
   KEGG R02540

3. R05551, EC 3.5.1.4, 3.5.1.49
   H2O + acrylamide ⇌ acrylate + NH4(+)  (intracellular)
   Genes: W7S_06385 or W7S_09445 or W7S_17875
   KEGG R05551

4. Acrylonitrile aminohydrolase, EC 3.5.5.1, 3.5.5.5, 3.5.5.7
   H(+) + 2 H2O + acrylonitrile ⇌ H(+) + acrylate + NH4(+)  (intracellular)
   Genes: W7S_20220
   KEGG R05358

Genes: W7S_19370, W7S_06385, W7S_09445, W7S_17875, W7S_20220

Subsystem: Styrene degradation